oleate biosynthesis IV (anaerobic) in an organism or community that the file does not name
Subsystem of B_producta (DriesClose/Validation-PaRMMoSaHN), a genome-scale metabolic model of an organism or community that the file does not name. It holds 56 reactions and 8 genes.

- H+ + NADH + (2E)-Dodecenoyl-[acp] => NAD + Dodecanoyl-ACP in the cytosol. Dodecanoyl-[acyl-carrier protein]:malonyl-CoA C-acyltransferase(decarboxylating, oxoacyl- and enoyl-reducing) (EC 1.3.1.9), encoded by OCPOBL_12825 or OCPOBL_15085 or OCPOBL_27065.
- H+ + Dodecanoyl-ACP + Malonyl-acyl-carrierprotein- => CO2 + 3-oxotetradecanoyl-acp + ACP in the cytosol. dodecanoyl-[acyl-carrier-protein]:malonyl-[acyl-carrier-protein] C-acyltransferase (decarboxylating) (EC 2.3.1.179, 2.3.1.41), encoded by OCPOBL_03330 or OCPOBL_12785 or OCPOBL_15085 or OCPOBL_27065.
- NADP + HMA <=> H+ + NADPH + 3-oxotetradecanoyl-acp in the cytosol. (3R)-3-Hydroxytetradecanoyl-[acyl-carrier-protein]:NADP+ oxidoreductase (EC 2.3.1.86), encoded by OCPOBL_15085 or OCPOBL_15240 or OCPOBL_21570 or OCPOBL_27065.
- (R)-3-Hydroxybutanoyl-[acyl-carrier protein] => H2O + But-2-enoyl-[acyl-carrier protein] in the cytosol. (3R)-3-Hydroxybutanoyl-[acyl-carrier-protein] hydro-lyase (EC 4.2.1.59, 4.2.1.58, 4.2.1.60, 4.2.1.61), encoded by OCPOBL_03340.
- H+ + NADH + But-2-enoyl-[acyl-carrier protein] => NAD + Butyryl-ACP in the cytosol. Butyryl-[acyl-carrier protein]:malonyl-CoA C-acyltransferase(decarboxylating, oxoacyl- and enoyl-reducing) (EC 1.3.1.9), encoded by OCPOBL_12825 or OCPOBL_15085 or OCPOBL_27065.
- H+ + Butyryl-ACP + Malonyl-acyl-carrierprotein- => CO2 + 3-Oxohexanoyl-[acp] + ACP in the cytosol. butyryl-[acyl-carrier protein]:malonyl-[acyl-carrier-protein] C-acyltransferase (decarboxylating) (EC 2.3.1.179, 2.3.1.41), encoded by OCPOBL_03330 or OCPOBL_12785 or OCPOBL_15085 or OCPOBL_27065.
- NADP + D-3-Hydroxyhexanoyl-[acp] <=> H+ + NADPH + 3-Oxohexanoyl-[acp] in the cytosol. (3R)-3-Hydroxyhexanoyl-[acyl-carrier-protein]:NADP+ oxidoreductase (EC 2.3.1.86), encoded by OCPOBL_15085 or OCPOBL_15240 or OCPOBL_21570 or OCPOBL_27065.
- (R)-3-Hydroxyacyl-[acyl-carrier protein] <=> H2O + But-2-enoyl-[acyl-carrier protein] in the cytosol. 3-hydroxyacyl-[acyl-carrier-protein] dehydratase (n-C4:0) (EC 4.2.1.59, 4.2.1.58, 4.2.1.60, 4.2.1.61), encoded by OCPOBL_03340.
- D-3-Hydroxyhexanoyl-[acp] <=> H2O + (2E)-Hexenoyl-[acp] in the cytosol. (3R)-3-Hydroxybutanoyl-[acyl-carrier-protein] hydro-lyase (EC 2.3.1.86), encoded by OCPOBL_03340 or OCPOBL_15085 or OCPOBL_27065.
- H+ + NADH + (2E)-Hexenoyl-[acp] => NAD + Hexanoyl-ACP in the cytosol. Hexanoyl-[acyl-carrier protein]:malonyl-CoA C-acyltransferase(decarboxylating, oxoacyl- and enoyl-reducing) (EC 1.3.1.9), encoded by OCPOBL_12825 or OCPOBL_15085 or OCPOBL_27065.
- H+ + Hexanoyl-ACP + Malonyl-acyl-carrierprotein- => CO2 + 3-oxooctanoyl-acp + ACP in the cytosol. hexanoyl-[acyl-carrier protein]:malonyl-[acyl-carrier-protein] C-acyltransferase (decarboxylating) (EC 2.3.1.179, 2.3.1.41), encoded by OCPOBL_03330 or OCPOBL_12785 or OCPOBL_15085 or OCPOBL_27065.
- NADP + (R)-3-Hydroxyoctanoyl-[acyl-carrier protein] <=> H+ + NADPH + 3-oxooctanoyl-acp in the cytosol. (3R)-3-Hydroxyoctanoyl-[acyl-carrier-protein]:NADP+ oxidoreductase (EC 2.3.1.86), encoded by OCPOBL_15085 or OCPOBL_15240 or OCPOBL_21570 or OCPOBL_27065.
- R-3-hydroxypalmitoyl-acyl-carrierprotein- <=> H2O + (2E)-Hexadecenoyl-[acp] in the cytosol. (3R)-3-Hydroxypalmitoyl-[acyl-carrier-protein] hydro-lyase (EC 2.3.1.86), encoded by OCPOBL_03340 or OCPOBL_15085 or OCPOBL_27065.
- H+ + NADH + (2E)-Hexadecenoyl-[acp] => NAD + hexadecanoyl-acp in the cytosol. Hexadecanoyl-[acyl-carrier protein]:malonyl-CoA C-acyltransferase(decarboxylating, oxoacyl- and enoyl-reducing) (EC 1.3.1.9), encoded by OCPOBL_12825 or OCPOBL_15085 or OCPOBL_27065.
- H+ + NADH + (2E)-Hexadecenoyl-[acp] => NAD + Palmitoyl-ACP in the cytosol. trans hexadecenoyl-[acp] reductase (EC 1.3.1.9), encoded by OCPOBL_12825.
- H+ + Malonyl-acyl-carrierprotein- + Palmitoyl-ACP => CO2 + ACP + 3-Oxooctadecanoyl-[acyl-carrier protein] in the cytosol. 3-oxoacyl-[acyl-carrier-protein] synthase (n-C18:0) (EC 2.3.1.179, 2.3.1.41), encoded by OCPOBL_03330.
- H+ + NADPH + 3-Oxooctadecanoyl-[acyl-carrier protein] <=> NADP + R-3-Hydroxyoctadecanoyl-acyl-carrierprotein- in the cytosol. 3-oxoacyl-[acyl-carrier-protein] reductase (n-C18:0) (EC 1.1.1.100), encoded by OCPOBL_15240 or OCPOBL_21570.
- R-3-Hydroxyoctadecanoyl-acyl-carrierprotein- => H2O + trans-octadec-2-enoyl-[acyl-carrier protein] in the cytosol. 3-hydroxyacyl-[acyl-carrier-protein] dehydratase (n-C18:0) (EC 4.2.1.59, 4.2.1.58, 4.2.1.60, 4.2.1.61), encoded by OCPOBL_03340.
- (R)-3-Hydroxyoctanoyl-[acyl-carrier protein] => H2O + (2E)-Octenoyl-[acp] in the cytosol. (3R)-3-Hydroxybutanoyl-[acyl-carrier-protein] hydro-lyase (EC 2.3.1.86), encoded by OCPOBL_03340 or OCPOBL_15085 or OCPOBL_27065.
- H+ + NADH + (2E)-Octenoyl-[acp] => NAD + Octanoyl-ACP in the cytosol. Octanoyl-[acyl-carrier protein]:malonyl-CoA C-acyltransferase(decarboxylating, oxoacyl- and enoyl-reducing) (EC 1.3.1.9), encoded by OCPOBL_12825 or OCPOBL_15085 or OCPOBL_27065.
- H+ + Octanoyl-ACP + Malonyl-acyl-carrierprotein- => CO2 + 3-oxodecanoyl-acp + ACP in the cytosol. Octanoyl-[acyl-carrier protein]:malonyl-[acyl-carrier-protein] C-acyltransferase (decarboxylating) (EC 2.3.1.179, 2.3.1.41), encoded by OCPOBL_03330 or OCPOBL_12785 or OCPOBL_15085 or OCPOBL_27065.
- H+ + NADPH + 3-oxodecanoyl-acp => NADP + (R)-3-Hydroxydecanoyl-[acyl-carrier protein] in the cytosol. (3R)-3-Hydroxydecanoyl-[acyl-carrier-protein]:NADP+ oxidoreductase (EC 2.3.1.86), encoded by OCPOBL_15085 or OCPOBL_15240 or OCPOBL_21570 or OCPOBL_27065.
- (R)-3-Hydroxydecanoyl-[acyl-carrier protein] <=> H2O + (2E)-Decenoyl-[acp] in the cytosol. (3R)-3-Hydroxybutanoyl-[acyl-carrier-protein] hydro-lyase (EC 2.3.1.86), encoded by OCPOBL_03340 or OCPOBL_15085 or OCPOBL_27065.
- H+ + NADH + (2E)-Decenoyl-[acp] => NAD + Decanoyl-ACP in the cytosol. Decanoyl-[acyl-carrier protein]:malonyl-CoA C-acyltransferase(decarboxylating, oxoacyl- and enoyl-reducing) (EC 1.3.1.9), encoded by OCPOBL_12825 or OCPOBL_15085 or OCPOBL_27065.
- H+ + Decanoyl-ACP + Malonyl-acyl-carrierprotein- => CO2 + 3-oxododecanoyl-acp + ACP in the cytosol. Decanoyl-[acyl-carrier protein]:malonyl-[acyl-carrier-protein] C-acyltransferase (decarboxylating) (EC 2.3.1.179, 2.3.1.41), encoded by OCPOBL_03330 or OCPOBL_12785 or OCPOBL_15085 or OCPOBL_27065.
- NADP + D-3-Hydroxydodecanoyl-[acp] <=> H+ + NADPH + 3-oxododecanoyl-acp in the cytosol. (3R)-3-Hydroxydodecanoyl-[acyl-carrier-protein]:NADP+ oxidoreductase (EC 2.3.1.86), encoded by OCPOBL_15085 or OCPOBL_15240 or OCPOBL_21570 or OCPOBL_27065.
- HMA <=> H2O + (2E)-Tetradecenoyl-[acp] in the cytosol. (3R)-3-Hydroxypalmitoyl-[acyl-carrier-protein] hydro-lyase (EC 2.3.1.86), encoded by OCPOBL_03340 or OCPOBL_15085 or OCPOBL_27065.
- H+ + NADH + (2E)-Tetradecenoyl-[acp] => NAD + Myristoyl-ACP in the cytosol. Tetradecanoyl-[acyl-carrier protein]:malonyl-CoA C-acyltransferase(decarboxylating, oxoacyl- and enoyl-reducing) (EC 1.3.1.9), encoded by OCPOBL_12825 or OCPOBL_15085 or OCPOBL_27065.
- H+ + Myristoyl-ACP + Malonyl-acyl-carrierprotein- => CO2 + 3-oxohexadecanoyl-acp + ACP in the cytosol. Tetradecanoyl-[acyl-carrier protein]:malonyl-[acyl-carrier-protein] C-acyltransferase (decarboxylating) (EC 2.3.1.179, 2.3.1.41), encoded by OCPOBL_03330 or OCPOBL_12785 or OCPOBL_15085 or OCPOBL_27065.
- NADP + R-3-hydroxypalmitoyl-acyl-carrierprotein- <=> H+ + NADPH + 3-oxohexadecanoyl-acp in the cytosol. (3R)-3-Hydroxypalmitoyl-[acyl-carrier-protein]:NADP+ oxidoreductase (EC 2.3.1.86), encoded by OCPOBL_15085 or OCPOBL_15240 or OCPOBL_21570 or OCPOBL_27065.
- NADP + (R)-3-Hydroxybutanoyl-[acyl-carrier protein] <=> H+ + NADPH + Acetoacetyl-ACP in the cytosol. (3R)-3-Hydroxybutanoyl-[acyl-carrier protein]:NADP+ oxidoreductase (EC 2.3.1.86), encoded by OCPOBL_15085 or OCPOBL_15240 or OCPOBL_21570 or OCPOBL_27065.
- H+ + Malonyl-acyl-carrierprotein- + Acetyl-ACP => CO2 + Acetoacetyl-ACP + ACP in the cytosol. Acyl-[acyl-carrier-protein]:malonyl-[acyl-carrier-protein] C-acyltransferase (decarboxylating) (EC 2.3.1.179, 2.3.1.41), encoded by OCPOBL_03330 or OCPOBL_12785 or OCPOBL_15085 or OCPOBL_27065.
- H+ + NADH + trans-2,3-Dehydroacyl-[acyl-carrier protein] => NAD + Acyl-[acyl-carrier protein] in the cytosol. acyl-[acyl-carrier-protein]:NAD+ oxidoreductase (EC 1.3.1.9), encoded by OCPOBL_12825.
- R-3-hydroxypalmitoyl-acyl-carrierprotein- <=> H2O + 2-Hexadecenoyl-[acyl-carrier protein] in the cytosol. (3R)-3-Hydroxypalmitoyl-[acyl-carrier protein] hydro-lyase (EC 4.2.1.59, 4.2.1.58, 4.2.1.60, 4.2.1.61), encoded by OCPOBL_03340.
- H+ + NADH + (2E)-Octadecenoyl-[acp] => NAD + Stearoyl-[acyl-carrier protein] in the cytosol. rxn07579 (EC 1.3.1.9), encoded by OCPOBL_12825.
- H+ + Malonyl-acyl-carrierprotein- + cis-dec-3-enoyl-[acyl-carrier protein] => CO2 + ACP + 3-oxo-cis-dodec-5-enoyl-[acyl-carrier protein] in the cytosol. 3-oxoacyl-[acyl-carrier-protein] synthase (n-C12:1) (EC 2.3.1.179, 2.3.1.41), encoded by OCPOBL_03330.
- H+ + NADPH + 3-oxo-cis-dodec-5-enoyl-[acyl-carrier protein] <=> NADP + (R)-3-hydroxy-cis-dodec-5-enoyl-[acyl-carrier protein] in the cytosol. 3-oxoacyl-[acyl-carrier-protein] reductase (n-C12:1) (EC 1.1.1.100), encoded by OCPOBL_15240 or OCPOBL_21570.
- (R)-3-hydroxy-cis-dodec-5-enoyl-[acyl-carrier protein] => H2O + trans-3-cis-5-dodecenoyl-[acyl-carrier protein] in the cytosol. 3-hydroxyacyl-[acyl-carrier-protein] dehydratase (n-C12:1) (EC 4.2.1.59, 4.2.1.58, 4.2.1.60, 4.2.1.61), encoded by OCPOBL_03340.
- H+ + NADH + trans-3-cis-5-dodecenoyl-[acyl-carrier protein] <=> NAD + cis-dodec-5-enoyl-[acyl-carrier protein] in the cytosol. enoyl-[acyl-carrier-protein] reductase (NADH) (n-C12:1) (EC 1.3.1.9), encoded by OCPOBL_12825.
- H+ + Malonyl-acyl-carrierprotein- + cis-dodec-5-enoyl-[acyl-carrier protein] => CO2 + ACP + 3-oxo-cis-myristol-7-eoyl-[acyl-carrier protein] in the cytosol. 3-oxoacyl-[acyl-carrier-protein] synthase (n-C14:1) (EC 2.3.1.179, 2.3.1.41), encoded by OCPOBL_03330.
- H+ + NADPH + 3-oxo-cis-myristol-7-eoyl-[acyl-carrier protein] <=> NADP + (R)-3-hydroxy-cis-myristol-7-eoyl-[acyl-carrier protein] in the cytosol. 3-oxoacyl-[acyl-carrier-protein] reductase (n-C14:1) (EC 1.1.1.100), encoded by OCPOBL_15240 or OCPOBL_21570.
- (R)-3-hydroxy-cis-myristol-7-eoyl-[acyl-carrier protein] => H2O + trans-3-cis-7-myristoleoyl-[acyl-carrier protein] in the cytosol. 3-hydroxyacyl-[acyl-carrier-protein] dehydratase (n-C14:1) (EC 4.2.1.59, 4.2.1.58, 4.2.1.60, 4.2.1.61), encoded by OCPOBL_03340.
- H+ + NADH + trans-3-cis-7-myristoleoyl-[acyl-carrier protein] <=> NAD + Tetradecenoyl-ACP in the cytosol. enoyl-[acyl-carrier-protein] reductase (NADH) (n-C14:1) (EC 1.3.1.9), encoded by OCPOBL_12825.
- H+ + Malonyl-acyl-carrierprotein- + Tetradecenoyl-ACP => CO2 + ACP + 3-oxo-cis-palm-9-eoyl-[acyl-carrier protein] in the cytosol. 3-oxoacyl-[acyl-carrier-protein] synthase (n-C16:1) (EC 2.3.1.179, 2.3.1.41), encoded by OCPOBL_03330.
- H+ + NADPH + 3-oxo-cis-palm-9-eoyl-[acyl-carrier protein] <=> NADP + (R)-3-hydroxy-cis-palm-9-eoyl-[acyl-carrier protein] in the cytosol. 3-oxoacyl-[acyl-carrier-protein] reductase (n-C16:1) (EC 1.1.1.100), encoded by OCPOBL_15240 or OCPOBL_21570.
- (R)-3-hydroxy-cis-palm-9-eoyl-[acyl-carrier protein] => H2O + trans-3-cis-9-palmitoleoyl-[acyl-carrier protein] in the cytosol. 3-hydroxyacyl-[acyl-carrier-protein] dehydratase (n-C16:1) (EC 4.2.1.59, 4.2.1.58, 4.2.1.60, 4.2.1.61), encoded by OCPOBL_03340.
- H+ + NADH + trans-3-cis-9-palmitoleoyl-[acyl-carrier protein] <=> NAD + Hexadecenoyl-ACP in the cytosol. enoyl-[acyl-carrier-protein] reductase (NADH) (n-C16:1) (EC 1.3.1.9), encoded by OCPOBL_12825.
- H+ + Malonyl-acyl-carrierprotein- + Hexadecenoyl-ACP => CO2 + ACP + 3-oxo-cis-vacc-11-enoyl-[acyl-carrier protein] in the cytosol. 3-oxoacyl-[acyl-carrier-protein] synthase (n-C18:1) (EC 2.3.1.179, 2.3.1.41), encoded by OCPOBL_03330.
- H+ + NADPH + 3-oxo-cis-vacc-11-enoyl-[acyl-carrier protein] <=> NADP + (R)-3-hydroxy-cis-vacc-11-enoyl-[acyl-carrier protein] in the cytosol. 3-oxoacyl-[acyl-carrier-protein] reductase (n-C18:1) (EC 1.1.1.100), encoded by OCPOBL_15240 or OCPOBL_21570.
- (R)-3-hydroxy-cis-vacc-11-enoyl-[acyl-carrier protein] => H2O + trans-3-cis-11-vacceoyl-[acyl-carrier protein] in the cytosol. 3-hydroxyacyl-[acyl-carrier-protein] dehydratase (n-C18:1) (EC 4.2.1.59, 4.2.1.58, 4.2.1.60, 4.2.1.61), encoded by OCPOBL_03340.
- H+ + NADH + trans-3-cis-11-vacceoyl-[acyl-carrier protein] <=> NAD + Octadecenoyl-ACP in the cytosol. enoyl-[acyl-carrier-protein] reductase (NADH) (n-C18:1) (EC 1.3.1.9), encoded by OCPOBL_12825.
- 12 H+ + 8 NADPH + 4 Malonyl-acyl-carrierprotein- + Iso-C6:0 ACP => 4 H2O + 4 CO2 + 8 NADP + 4 ACP + Iso-C14:0 ACP in the cytosol. b-ketoacyl synthetase (Iso-C14:0) (EC 2.3.1.179, 2.3.1.41), encoded by OCPOBL_03330.
- 12 H+ + 8 NADPH + 4 Malonyl-acyl-carrierprotein- + Iso-C7:0 ACP => 4 H2O + 4 CO2 + 8 NADP + 4 ACP + iso-C15:0 ACP in the cytosol. b-ketoacyl synthetase (Iso-C15:0) (EC 2.3.1.179, 2.3.1.41), encoded by OCPOBL_03330.
- 15 H+ + 10 NADPH + 5 Malonyl-acyl-carrierprotein- + Fatty Acid (n-C5:0 ACP) => 5 H2O + 5 CO2 + 10 NADP + 5 ACP + pentadecanoyl-ACP (n-C15:0ACP) in the cytosol. b-ketoacyl synthetase (C15:0) (EC 2.3.1.179, 2.3.1.41), encoded by OCPOBL_03330.
- 15 H+ + 10 NADPH + 5 Malonyl-acyl-carrierprotein- + Iso-C6:0 ACP => 5 H2O + 5 CO2 + 10 NADP + 5 ACP + Iso-C16:0 ACP in the cytosol. b-ketoacyl synthetase (Iso-C16:0) (EC 2.3.1.179, 2.3.1.41), encoded by OCPOBL_03330.
- 18 H+ + 12 NADPH + 6 Malonyl-acyl-carrierprotein- + Fatty Acid (n-C5:0 ACP) => 6 H2O + 6 CO2 + 12 NADP + 6 ACP + heptadecanoyl-ACP (n-C17:0ACP) in the cytosol. b-ketoacyl synthetase (C17:0) (EC 2.3.1.179, 2.3.1.41), encoded by OCPOBL_03330.

Genes: OCPOBL_12825, OCPOBL_15085, OCPOBL_27065, OCPOBL_03340, OCPOBL_15240, OCPOBL_21570, OCPOBL_03330, OCPOBL_12785